A KEGG organism pathway
Organism: Rickettsia typhi Wilmington (Prokaryotes > Bacteria > Alphaproteobacteria > Rickettsia)
Genes are placed on KEGG's reference pathway by orthology. The organism may not use every step.

Reactions:
dTDP-4-dehydro-beta-L-rhamnose => dTDP-L-rhamnose. dTDP-L-rhamnose + NADP+ <=> dTDP-4-dehydro-beta-L-rhamnose + NADPH + H+ (R02777, EC 1.1.1.133). Catalysed by dTDP-4-dehydrorhamnose reductase: rmlD (RT0322).
1D-myo-Inositol 3-phosphate => myo-Inositol. 1D-myo-Inositol 3-phosphate + H2O <=> myo-Inositol + Orthophosphate (R01187, EC 3.1.3.25). Catalysed by myo-inositol-1(or 4)-monophosphatase: suhB (RT0231).

The pathway described above: Streptomycin biosynthesis - Rickettsia typhi Wilmington
KEGG pathway rty00521
Class: Metabolism > Biosynthesis of other secondary metabolites
